One subsystem of AGORA2 Escherichia coli 93 0624, a genome-scale metabolic model of Escherichia coli 93 0624, version 2.01: 6 reactions and 6 genes.

1. UDP-apiose:apigenin 7-O-beta-D-glucoside 2-O-beta-D-apiofuranosyltransferase
   Apigenin 7-O-beta-D-glucoside + UDP-apiose ⇌ Apigenin 7-O-[beta-D-apiosyl-(1->2)-beta-D-glucoside] + proton + UDP  (cytosol)
   Genes: EC930624_RS23660

2. ATP:L-arabinose 1-phosphotransferase
   L-arabinose + ATP ⇌ ADP + beta-L-Arabinose 1-phosphate  (cytosol)
   Genes: WP_000144076.1 or EC930624_RS08025

3. a-galactosidase (melibiose), EC 3.2.1.22
   Water + Melibiose → D-Galactose + D-glucose  (cytosol)
   Genes: EC930624_RS02345

4. a-galactosidase (stachyose), EC 3.2.1.22
   Water + Stachyose ⇌ D-Galactose + Raffinose  (cytosol)
   Genes: EC930624_RS02345

5. Raffinose galactohydrolase, EC 3.2.1.22
   Water + Raffinose → D-Galactose + Sucrose  (cytosol)
   Genes: EC930624_RS02345

6. sucrose hydrolyzing enzyme, EC 3.2.1.26
   Water + Sucrose → D-Fructose + D-glucose  (cytosol)
   Genes: WP_000648992.1 or EC930624_RS23135

Genes: EC930624_RS23660, WP_000144076.1, EC930624_RS08025, EC930624_RS02345, WP_000648992.1, EC930624_RS23135

Subsystem: Plant polysaccharide degradation